One subsystem of Path2Models BMID000000141270, a genome-scale metabolic model of Caulobacter crescentus (strain NA1000 / CB15N): 4 reactions and 2 genes.
The model assigns no subsystems; reactions are grouped by the KEGG pathway of their KEGG reaction, so a group may be only a fragment of its pathway. Arrows are two-way because the pipeline did not curate directions.

- H(+) + NADH(2-) + 2,3-dihydroxybenzoate <=> 2,3-dihydroxy-2,3-dihydrobenzoate + NAD(+) in the intracellular. 2,3-dihydro-2,3-dihydroxybenzoate:NAD+ oxidoreductase (EC 1.3.1.28), no gene assigned.
- H2O + isochorismate(2-) <=> 2,3-dihydroxy-2,3-dihydrobenzoate + pyruvate in the intracellular. Isochorismate pyruvate-hydrolase (EC 3.3.2.1), encoded by MetaCyc_CCNA_02885_MONOMER.
- pyruvate + salicylate <=> isochorismate(2-) in the intracellular. isochorismate pyruvate-lyase (salicylate-forming) (EC 4.2.99.21), encoded by CCNA_01173.
- chorismate(2-) <=> isochorismate(2-) in the intracellular. chorismate hydroxymutase (EC 5.4.4.2, 5.4.99.6), no gene assigned.

Subsystem: Biosynthesis of siderophore group nonribosomal peptides